Phenylalanine, tyrosine and tryptophan biosynthesis in Haemophilus influenzae (strain PittEE)
Subsystem of Path2Models BMID000000142048, a genome-scale metabolic model of Haemophilus influenzae (strain PittEE). It holds 29 reactions and 39 genes.
The model assigns no subsystems; reactions are grouped by the KEGG pathway of their KEGG reaction, so a group may be only a fragment of its pathway. Arrows are two-way because the pipeline did not curate directions.

- H2O + D-glyceraldehyde 3-phosphate + L-tryptophan zwitterion <-> L-serine + (1S,2R)-1-C-(indol-3-yl)glycerol 3-phosphate(2-) in the intracellular. L-serine hydro-lyase [adding 1-C-(indol-3-yl)glycerol 3-phosphate; L-tryptophan and glyceraldehyde-3-phosphate-forming] (EC 4.2.1.20), encoded by CGSHiEE_04740 or CGSHiEE_04745 or MetaCyc_GJDD_902_MONOMER or MetaCyc_GJDD_903_MONOMER.
- indole + D-glyceraldehyde 3-phosphate <-> (1S,2R)-1-C-(indol-3-yl)glycerol 3-phosphate(2-) in the intracellular. (1S,2R)-1-C-(indol-3-yl)glycerol 3-phosphate D-glyceraldehyde-3-phosphate-lyase (EC 4.1.2.8, 4.2.1.20), encoded by CGSHiEE_04745 or MetaCyc_GJDD_902_MONOMER or MetaCyc_GJDD_903_MONOMER.
- H(+) + 1-(2-carboxylatophenylamino)-1-deoxy-D-ribulose 5-phosphate(3-) <-> CO(2) + H2O + (1S,2R)-1-C-(indol-3-yl)glycerol 3-phosphate(2-) in the intracellular. 1-(2-Carboxyphenylamino)-1-deoxy-D-ribulose-5-phosphate carboxy-lyase(cyclizing) (EC 4.1.1.48), encoded by CGSHiEE_04515 or MetaCyc_GJDD_859_MONOMER.
- H(+) + prephenate <-> CO(2) + H2O + keto-phenylpyruvate in the intracellular. prephenate hydro-lyase (decarboxylating; phenylpyruvate-forming) (EC 1.3.1.12, 4.2.1.51, 4.2.1.91), encoded by CGSHiEE_06320 or MetaCyc_GJDD_1177_MONOMER.
- H(+) + L-arogenate(1-) <-> CO(2) + H2O + L-phenylalanine in the intracellular. L-arogenate hydro-lyase (decarboxylating; L-phenylalanine-forming) (EC 4.2.1.51, 4.2.1.91), encoded by CGSHiEE_06320.
- prephenate + NAD(+) <-> NADH(2-) + CO(2) + 3-(4-hydroxyphenyl)pyruvate in the intracellular. Prephenate:NAD+ oxidoreductase(decarboxylating) (EC 1.3.1.12, 1.3.1.43, 1.3.1.52), encoded by CGSHiEE_04195.
- 2-oxoglutarate + L-tyrosine zwitterion <-> 3-(4-hydroxyphenyl)pyruvate + L-glutamate in the intracellular. L-tyrosine:2-oxoglutarate aminotransferase (EC 2.6.1.1, 2.6.1.5, 2.6.1.57, 2.6.1.9), encoded by CGSHiEE_05750 or CGSHiEE_00640.
- CO(2) + 3-(4-hydroxyphenyl)pyruvate + NADPH <-> NADP(+) + prephenate in the intracellular. Prephenate:NADP+ oxidoreductase(decarboxylating) (EC 1.3.1.13, 1.3.1.43), encoded by CGSHiEE_04195.
- H(+) + NADPH + 3-Dehydroshikimate <-> NADP(+) + shikimate in the intracellular. Shikimate:NADP+ 3-oxidoreductase (EC 1.1.1.25, 1.1.1.282), encoded by CGSHiEE_02010 or CGSHiEE_08920 or MetaCyc_GJDD_389_MONOMER or MetaCyc_GJDD_1653_MONOMER or MetaCyc_GJDD_1656_MONOMER.
- H(+) + 3-phosphoshikimate + ADP <-> ATP + shikimate in the intracellular. ATP:shikimate 3-phosphotransferase (EC 2.7.1.71), encoded by CGSHiEE_02205 or MetaCyc_GJDD_425_MONOMER.
- 3-Dehydroshikimate + pyrroloquinoline quinol(3-) <-> pyrroloquinoline quinone + shikimate in the intracellular. Shikimate:pyrroloquinoline-quinone 3-oxidoreductase (EC 1.1.5.8, 1.1.99.25), encoded by CGSHiEE_02010 or CGSHiEE_08920.
- H(+) + NADH(2-) + 3-Dehydroshikimate <-> shikimate + NAD(+) in the intracellular. shikimate:NAD+ 3-oxidoreductase (EC 1.1.1.-, 1.1.1.25, 1.1.1.282), encoded by CGSHiEE_02010 or CGSHiEE_08920.
- H2O + NAD(+) + L-phenylalanine <-> H(+) + NADH(2-) + NH4(+) + keto-phenylpyruvate in the intracellular. L-phenylalanine:NAD+ oxidoreductase (deaminating) (EC 1.4.1.20, 1.4.1.9), encoded by CGSHiEE_00640 or CGSHiEE_05750.
- H(+) + anthranilate + H2O + pyruvate <-> NH4(+) + chorismate(2-) in the intracellular. chorismate pyruvate-lyase (amino-accepting; anthranilate-forming) (EC 4.1.3.27), encoded by CGSHiEE_04490 or CGSHiEE_04495.
- chorismate(2-) + phosphate <-> 5-O-(1-carboxylatovinyl)-3-phosphonatoshikimate in the intracellular. 5-O-(1-Carboxyvinyl)-3-phosphoshikimate phosphate-lyase (chorismate-forming) (EC 4.2.3.5), encoded by CGSHiEE_02270 or MetaCyc_GJDD_434_MONOMER.
- 3-phosphoshikimate + phosphoenolpyruvate <-> 5-O-(1-carboxylatovinyl)-3-phosphonatoshikimate + phosphate in the intracellular. Phosphoenolpyruvate:3-phosphoshikimate 5-O-(1-carboxyvinyl)-transferase (EC 2.5.1.19), encoded by CGSHiEE_05550 or MetaCyc_GJDD_1041_MONOMER or MetaCyc_GJDD_1043_MONOMER.
- H(+) + anthranilate + pyruvate + L-glutamate <-> chorismate(2-) + L-glutamine zwitterion in the intracellular. Chorismate pyruvate-lyase (amino-accepting) (EC 4.1.3.27), encoded by CGSHiEE_04490 or CGSHiEE_04495 or MetaCyc_GJDD_857_MONOMER.
- chorismate(2-) <-> prephenate in the intracellular. Chorismate pyruvatemutase (EC 5.4.99.5), encoded by CGSHiEE_04195 or CGSHiEE_06320 or MetaCyc_GJDD_1177_MONOMER or MetaCyc_GJDD_805_MONOMER.
- H2O + dioxygen + L-phenylalanine <-> NH4(+) + keto-phenylpyruvate + hydrogen peroxide in the intracellular. L-Phenylalanine:oxygen oxidoreductase (deaminating) (EC 1.4.3.2), encoded by CGSHiEE_00640 or CGSHiEE_05750.
- H(+) + H2O + dioxygen + L-tyrosine zwitterion <-> H(+) + NH4(+) + 3-(4-hydroxyphenyl)pyruvate + hydrogen peroxide in the intracellular. L-Tyrosine:oxygen oxidoreductase (deaminating) (EC 1.4.3.2), encoded by CGSHiEE_00640 or CGSHiEE_05750.
- pyruvate + L-tyrosine zwitterion <-> 3-(4-hydroxyphenyl)pyruvate + L-alanine zwitterion in the intracellular. L-tyrosine:pyruvate aminotransferase (EC 2.6.1.58), encoded by CGSHiEE_00640 or CGSHiEE_05750.
- pyruvate + L-phenylalanine <-> keto-phenylpyruvate + L-alanine zwitterion in the intracellular. L-phenylalanine:pyruvate aminotransferase (EC 2.6.1.58), encoded by CGSHiEE_00640 or CGSHiEE_05750.
- 2-oxoglutarate + L-phenylalanine <-> keto-phenylpyruvate + L-glutamate in the intracellular. L-Phenylalanine:2-oxoglutarate aminotransferase (EC 2.6.1.1, 2.6.1.24, 2.6.1.42, 2.6.1.5, 2.6.1.57, 2.6.1.58, 2.6.1.60, 2.6.1.7, 2.6.1.9), encoded by CGSHiEE_00640 or CGSHiEE_05750 or MetaCyc_GJDD_1211_MONOMER or MetaCyc_GJDD_308_MONOMER or MetaCyc_GJDD_1075_MONOMER or MetaCyc_GJDD_1077_MONOMER.
- H2O + L-tryptophan zwitterion <-> indole + L-serine in the intracellular. L-serine hydro-lyase (adding indole; L-tryptophan-forming) (EC 4.2.1.122, 4.2.1.20), encoded by CGSHiEE_04740 or CGSHiEE_04745 or MetaCyc_GJDD_902_MONOMER or MetaCyc_GJDD_903_MONOMER.
- H2O + D-erythrose 4-phosphate(2-) + phosphoenolpyruvate <-> 7-phospho-2-dehydro-3-deoxy-D-arabino-heptonate + phosphate in the intracellular. Phosphoenolpyruvate:D-erythrose-4-phosphate C-(1-carboxyvinyl)transferase (phosphate hydrolysing, 2-carboxy-2-oxoethyl-forming) (EC 2.5.1.54, 4.1.2.15), encoded by CGSHiEE_05315 or MetaCyc_GJDD_1000_MONOMER.
- (-)-3-dehydroquinate + phosphate <-> 7-phospho-2-dehydro-3-deoxy-D-arabino-heptonate in the intracellular. 2-Dehydro-3-deoxy-D-arabino-heptonate 7-phosphate phosphate-lyase (cyclyzing) (EC 4.2.3.4, 4.6.1.3), encoded by CGSHiEE_02200 or MetaCyc_GJDD_424_MONOMER.
- anthranilate + 5-phosphoribosyl diphosphate <-> diphosphate(3-) + N-(5-phosphonato-beta-D-ribosyl)anthranilate in the intracellular. N-(5-Phospho-D-ribosyl)anthranilate:pyrophosphate phosphoribosyl-transferase (EC 2.4.2.18), encoded by CGSHiEE_04510 or MetaCyc_GJDD_858_MONOMER.
- N-(5-phosphonato-beta-D-ribosyl)anthranilate <-> 1-(2-carboxylatophenylamino)-1-deoxy-D-ribulose 5-phosphate(3-) in the intracellular. N-(5-Phospho-beta-D-ribosyl)anthranilate ketol-isomerase (EC 5.3.1.24), encoded by CGSHiEE_04515 or MetaCyc_GJDD_859_MONOMER.
- H2O + 3-Dehydroshikimate <-> (-)-3-dehydroquinate in the intracellular. 3-Dehydroquinate hydro-lyase (EC 4.2.1.10), encoded by CGSHiEE_07110 or MetaCyc_GJDD_1315_MONOMER.

Genes: CGSHiEE_04740, CGSHiEE_04745, MetaCyc_GJDD_902_MONOMER, MetaCyc_GJDD_903_MONOMER, CGSHiEE_05750, CGSHiEE_00640, MetaCyc_GJDD_1211_MONOMER, MetaCyc_GJDD_308_MONOMER, MetaCyc_GJDD_1075_MONOMER, MetaCyc_GJDD_1077_MONOMER, CGSHiEE_05315, MetaCyc_GJDD_1000_MONOMER, CGSHiEE_02270, MetaCyc_GJDD_434_MONOMER, CGSHiEE_04515, MetaCyc_GJDD_859_MONOMER, CGSHiEE_04510, MetaCyc_GJDD_858_MONOMER, CGSHiEE_04490, CGSHiEE_04495, MetaCyc_GJDD_857_MONOMER, CGSHiEE_04195, CGSHiEE_06320, MetaCyc_GJDD_1177_MONOMER, MetaCyc_GJDD_805_MONOMER, CGSHiEE_05550, MetaCyc_GJDD_1041_MONOMER, MetaCyc_GJDD_1043_MONOMER, CGSHiEE_02205, MetaCyc_GJDD_425_MONOMER, CGSHiEE_02010, CGSHiEE_08920, MetaCyc_GJDD_389_MONOMER, MetaCyc_GJDD_1653_MONOMER, MetaCyc_GJDD_1656_MONOMER, CGSHiEE_07110, MetaCyc_GJDD_1315_MONOMER, CGSHiEE_02200, MetaCyc_GJDD_424_MONOMER